Pathway: Bacterial chemotaxis - Planococcus sp. PAMC 21323
KEGG pathway pln02030
Organism: Planococcus sp. PAMC 21323 (Prokaryotes > Bacteria > Bacilli > Planococcus)
Genes are placed on KEGG's reference pathway by orthology. The organism may not use every step.
Class: Cellular Processes > Cell motility

## Interactions and regulation (reference wiring, genes placed by orthology)
* Key: -> activation, -| inhibition, => induced expression, =| repressed expression, --- binding, -+- dissociation, ..> indirect effect, -/- lost interaction, ... state change.
* the complex of Plano_0136 [fliN] + Plano_0135 [fliM] + Plano_0127 [fliG] ..> the complex of Plano_0113 [motA] + Plano_0114 [motB]
* D-Ribose -> Plano_2561 [rbsB]

## Genes
* Plano_2561: ribose ABC transporter, ribose-binding protein [K10439]
* Plano_0127: flagellar motor switch protein FliG [K02410]
* Plano_0135: flagellar motor switch protein FliM [K02416]
* Plano_0136: flagellar motor switch protein FliN [K02417]
* Plano_0113: flagellar motor protein MotA [K02556]
* Plano_0114: flagellar motor protein MotB [K02557]
